AGORA2 Clostridium sp BNL1100: Ubiquinone and other terpenoid-quinone biosynthesis
Organism: Clostridium sp BNL1100
13 reactions and 1 gene.

1. Chorismate pyruvate lyase (CHRPL), EC 4.1.3.40
   chorismate => 4-hydroxybenzoate + Pyruvate  (cytosol)

2. Hydroxybenzoate octaprenyltransferase (HBZOPT), EC 2.5.1.39
   4-hydroxybenzoate + all-trans-Octaprenyl diphosphate => 3-Octaprenyl-4-hydroxybenzoate + Diphosphate  (cytosol)

3. Octaprenyl-hydroxybenzoate decarboxylase (OPHBDC), EC 4.1.1.-
   3-Octaprenyl-4-hydroxybenzoate + H+ => 2-Octaprenylphenol + CO2  (cytosol)
   Genes: CLO1100_RS16155

4. 2-Octaprenylphenol hydroxylase (anaerobic) (OPHHX3)
   2-Octaprenylphenol + 2 ATP + 3 H2O + NAD+ => 2-Octaprenyl-6-hydroxyphenol + 2 ADP + 3 H+ + NADH + 2 phosphate  (cytosol)

5. 2-octaprenyl-6-hydroxyphenol methylase (OHPHM), EC 2.1.1.222, 2.1.1.64
   2-Octaprenyl-6-hydroxyphenol + S-Adenosyl-L-methionine => 2-Octaprenyl-6-methoxyphenol + S-Adenosyl-L-homocysteine + H+  (cytosol)

6. 2-octaprenyl-6-methoxyphenol hydroxylase (anaerobic) (OMPHHX3), EC 1.14.13.-
   2-Octaprenyl-6-methoxyphenol + 2 ATP + 3 H2O + NAD+ => 2-Octaprenyl-6-methoxy-1,4-benzoquinol + 2 ADP + 3 H+ + NADH + 2 phosphate  (cytosol)

7. 2-Octaprenyl-6-methoxy-benzoquinol methylase (OMBZLM), EC 2.1.1.201
   2-Octaprenyl-6-methoxy-1,4-benzoquinol + S-Adenosyl-L-methionine => 2-Octaprenyl-3-methyl-6-methoxy- 1,4-benzoquinol + S-Adenosyl-L-homocysteine + H+  (cytosol)

8. 2-Octaprenyl-3-methyl-6-methoxy-1,4-benzoquinol hydroxylase (anaerobic) (OMMBLHX3), EC 1.14.13.-
   2-Octaprenyl-3-methyl-6-methoxy- 1,4-benzoquinol + 2 ATP + 3 H2O + NAD+ => 2-Octaprenyl-3-methyl-5-hydroxy-6-methoxy-1,4-benzoquinol + 2 ADP + 3 H+ + NADH + 2 phosphate  (cytosol)

9. 3-Dimethylubiquinonol 3-methyltransferase (DMQMT), EC 2.1.1.64
   2-Octaprenyl-3-methyl-5-hydroxy-6-methoxy-1,4-benzoquinol + S-Adenosyl-L-methionine => S-Adenosyl-L-homocysteine + H+ + Ubiquinol-8  (cytosol)

10. S-adenosylmethione:2-demthylmenaquinone methyltransferase (menaquinone 7), reversed (AMMQT7rev), EC 2.1.1.163
   S-Adenosyl-L-homocysteine + H+ + Menaquinone 7 => 2-Demethylmenaquinone 7 + S-Adenosyl-L-methionine  (cytosol)

11. 1,4-dihydroxy-2-naphthoate polyprenyltransferase (DHNAOT7), EC 2.5.1.74
   2-Demethylmenaquinone 7 + CO2 + NADH + Diphosphate => 1,4-Dihydroxy-2-naphthoate + all-trans-Heptaprenyl diphosphate + NAD+  (cytosol)

12. 1,4-dihydroxy-2-naphthoate octaprenyltransferase (DHNAOT4), EC 2.5.1.74
   1,4-Dihydroxy-2-naphthoate + H+ + all-trans-Octaprenyl diphosphate => 2-Demethylmenaquinol 8 + CO2 + Diphosphate  (cytosol)

13. S-adenosylmethione:2-demthylmenaquinone methyltransferase (menaquinone 8) (AMMQT8)
   2-Demethylmenaquinone 8 + S-Adenosyl-L-methionine => S-Adenosyl-L-homocysteine + H+ + Menaquinone 8  (cytosol)